Purine synthesis in Staphylococcus aureus subsp aureus USA300
Subsystem of AGORA2 Staphylococcus aureus subsp aureus USA300, a genome-scale metabolic model of Staphylococcus aureus subsp aureus USA300, version 2.01. It holds 11 reactions and 12 genes.

reaction | equation | compartment | EC | gene rule | PMID
adenylsuccinate lyase | N6-(1,2-Dicarboxyethyl)-AMP <-> AMP + Fumarate | cytosol | 4.3.2.2 | NRS_RS10650 | -
adenylosuccinate lyase | (S)-2-[5-Amino-1-(5-phospho-D-ribosyl)imidazole-4-carboxamido]succinate <-> 5-Amino-1-(5-Phospho-D-ribosyl)imidazole-4-carboxamide + Fumarate | cytosol | 4.3.2.2 | NRS_RS10650 | -
Phosphoribosylaminoimidazolecarboxamide Formyltransferase | 10-Formyltetrahydrofolate + 5-Amino-1-(5-Phospho-D-ribosyl)imidazole-4-carboxamide <-> 5-Formamido-1-(5-phospho-D-ribosyl)imidazole-4-carboxamide + 5,6,7,8-Tetrahydrofolate | cytosol | 2.1.2.3 | 367830.3.1703_12.peg | -
IMP Cyclohydrolase | H2O + IMP <-> 5-Formamido-1-(5-phospho-D-ribosyl)imidazole-4-carboxamide | cytosol | 2.1.2.3, 3.5.4.10 | 367830.3.1703_12.peg | -
Glutamine Phosphoribosyldiphosphate Amidotransferase | L-glutamine + H2O + 5-Phospho-alpha-D-ribose 1-diphosphate -> L-glutamate + Diphosphate + 5-Phospho-beta-D-ribosylamine | cytosol | 2.4.2.14 | 367830.3.1700.peg | -
phosphoribosylglycinamide synthetase | ATP + Glycine + 5-Phospho-beta-D-ribosylamine -> ADP + N1-(5-Phospho-D-ribosyl)glycinamide + H+ + phosphate | cytosol | 6.3.4.13 | 367830.3.1704.peg | -
phosphoribosylglycinamide formyltransferase, irreversible | 10-Formyltetrahydrofolate + N1-(5-Phospho-D-ribosyl)glycinamide -> N2-Formyl-N1-(5-phospho-D-ribosyl)glycinamide + H+ + 5,6,7,8-Tetrahydrofolate | cytosol | 2.1.2.2 | 367830.3.1702_3.peg | -
Phosphoribosylformylglycinamidine Synthase | ATP + N2-Formyl-N1-(5-phospho-D-ribosyl)glycinamide + L-glutamine + H2O -> ADP + 2-(Formamido)-N1-(5-phospho-D-ribosyl)acetamidine + L-glutamate + H+ + phosphate | cytosol | 6.3.5.3 | 367830.3.1697_7.peg or 367830.3.1698_6.peg or 367830.3.1699_5.peg | -
phosphoribosylaminoimidazole synthase | ATP + 2-(Formamido)-N1-(5-phospho-D-ribosyl)acetamidine -> ADP + 5-amino-1-(5-phospho-D-ribosyl)imidazole + 2 H+ + phosphate | cytosol | 6.3.3.1 | 367830.3.1701_8.peg | -
Phosphoribosylaminoimidazole carboxylase | 5-amino-1-(5-phospho-D-ribosyl)imidazole + ATP + Bicarbonate -> 5-amino-1-(5-phospho-D-ribosyl)imidazole-4-carboxylate + ADP + H+ + phosphate | cytosol | 4.1.1.21 | 367830.3.1694_22.peg or 367830.3.1695_9.peg | -
phosphoribosylaminoimidazolesuccinocarboxamide synthase | 5-amino-1-(5-phospho-D-ribosyl)imidazole-4-carboxylate + L-aspartate + ATP -> (S)-2-[5-Amino-1-(5-phospho-D-ribosyl)imidazole-4-carboxamido]succinate + ADP + H+ + phosphate | cytosol | 6.3.2.6 | 367830.3.1696_10.peg | -

Genes: NRS_RS10650, 367830.3.1703_12.peg, 367830.3.1694_22.peg, 367830.3.1695_9.peg, 367830.3.1702_3.peg, 367830.3.1700.peg, 367830.3.1704.peg, 367830.3.1701_8.peg, 367830.3.1696_10.peg, 367830.3.1697_7.peg, 367830.3.1698_6.peg, 367830.3.1699_5.peg